SRR9220393.asm1 (Gibbons-Lab/2021_microbiome_course_data): Pyruvate metabolism
Organism: an organism or community that the file does not name
20 reactions and 46 genes.
The model file names no subsystems; reactions are grouped by the subsystem or pathway that their identifiers have in BiGG, VMH, KEGG or MetaCyc, so a group may be only a fragment of its pathway.

- Acetate + ATP <-> Acetyl-adenylate + Diphosphate in the cytosol. AADb, encoded by k141_38_135.
- Acetyl-adenylate + CoA <-> Acetyl-CoA + AMP in the cytosol. AADa, encoded by k141_38_135.
- Acetaldehyde + CoA + NAD+ <-> Acetyl-CoA + H+ + NADH in the cytosol. Acetaldehyde dehydrogenase (acetylating) (EC 1.2.1.10), encoded by k141_114_23 or k141_197_10 or k141_239_43 or k141_92_14. Rhea 23288, 23289; KEGG R00228; MetaNetX MNXR95210.
- Acetyl-CoA + Phosphate <-> Acetyl phosphate + CoA in the cytosol. Phosphotransacetylase (EC 2.3.1.8), encoded by k141_101_110 or k141_124_4 or k141_239_46. Rhea 19521, 19522; KEGG R00230; MetaNetX MNXR103319.
- Acetate + ATP <-> Acetyl phosphate + ADP in the cytosol. Acetate kinase (EC 2.7.2.1, 2.7.2.15), encoded by k141_101_109 or k141_102_156 or k141_106_9 or k141_201_20. Rhea 11352, 11353; KEGG R00315; MetaNetX MNXR95269.
- Acetate + Succinyl-CoA <-> Acetyl-CoA + Succinate in the cytosol. Succinyl-CoA:acetate CoA transferase (EC 2.8.3.18), encoded by k141_115_4. Rhea 35711, 35712; KEGG R10343; MetaNetX MNXR104636.
- Hydroxy ethyl Thiamin diphosphate + Lipoamide <-> S-Acetyldihydrolipoamide + Thiamine diphosphate in the cytosol. 2-alpha-Hydroxyethylthiamine diphosphate lipoamide, encoded by k141_208_23.
- Acetate + ATP + CoA -> Acetyl-CoA + AMP + Diphosphate in the cytosol. Acetyl-CoA synthetase (EC 6.2.1.1), encoded by k141_38_135. Rhea 23176, 23177; KEGG R00235; MetaNetX MNXR95413.
- L-Lactaldehyde + NAD+ <-> H+ + Methylglyoxal + NADH in the cytosol. Alcohol dehydrogenase (L-lactaldehyde) (EC 1.1.1.21, 1.1.1.6, 1.1.1.78), encoded by k141_197_15 or k141_220_28. KEGG R02531, R10715; MetaNetX MNXR95715.
- Acetol cytosol + H+ + NADPH -> (S)-Propane-1,2-diol + NADP+ in the cytosol. Aldose reductase (acetol), encoded by k141_106_3 or k141_114_24. MetaNetX MNXR95789.
- FAD + L-Malate -> FADH2 + Oxaloacetate in the cytosol. (S)-Malate:(acceptor) oxidoreductase (EC 1.1.5.4), encoded by k141_101_20. Rhea 31291, 31292; KEGG R01257; MetaNetX MNXR97508.
- H+ + Oxaloacetate -> CO2 + Pyruvate in the cytosol. Oxaloacetate decarboxylase (EC 1.1.1.38, 1.1.1.40, 4.1.1.3), encoded by k141_102_157 or k141_124_4. Rhea 15641, 15642; KEGG R00217; MetaNetX MNXR102097.
- D-Lactate + NAD+ <-> H+ + NADH + Pyruvate in the cytosol. D-lactate dehydrogenase (EC 1.1.1.28), encoded by k141_102_9 or k141_12_3 or k141_212_4 or k141_48_18. Rhea 16369, 16370; KEGG R00704; MetaNetX MNXR101037.
- CoA + Pyruvate -> Acetyl-CoA + Formate in the cytosol. Pyruvate formate lyase (EC 2.3.1.54), encoded by k141_106_15 or k141_227_60 or k141_42_6 or (k141_106_15 and k141_106_16) or (k141_106_16 and k141_4_56) or (k141_180_55 and k141_180_56) or (k141_201_19 and k141_42_7) or (k141_227_60 and k141_42_7) or (k141_42_6 and k141_42_7) or (k141_4_56 and k141_4_57) or (k141_227_60 and k141_42_6 and k141_42_7). Rhea 11844, 11845; KEGG R00212; MetaNetX MNXR102514.
- CoA + Flavodoxin (oxidized) - obsolete + H+ + Pyruvate -> Acetyl-CoA + CO2 + Flavodoxin (reduced) - obsolete in the cytosol. Pyruvate flavodoxin oxidoreductase (EC 1.2.7.-, 1.2.7.1), encoded by (k141_115_30 and k141_212_7) or (k141_212_7 and k141_235_38). KEGG R10866; MetaNetX MNXR102515.
- Reduced glutathione + D-Lactaldehyde + NAD+ <-> H+ + (R)-S-Lactoylglutathione + NADH in the cytosol. D-Lactaldehyde NAD+ oxidoreductase (glutathione-formylating), encoded by k141_197_15. KEGG R03082; MetaNetX MNXR101009.
- 2 Ferricytochrome c C42H52FeN8O6S2 + L-Lactate -> 2 Ferrocytochrome c C42H53FeN8O6S2 + Pyruvate in the cytosol. L LACD, encoded by k141_256_58. MetaNetX MNXR101095.
- ATP [cytosol] + H2O [cytosol] + Sodium [cytosol] -> ADP [cytosol] + H+ [cytosol] + Sodium [extracellular space] + Phosphate [cytosol]. Sodium transport out via ABC system (EC 3.6.3.15, 3.6.3.7), encoded by k141_130_152. Rhea 14633, 14634; MetaNetX MNXR101802.
- Acetaldehyde + H+ + NADH <-> Ethanol + NAD+ in the cytosol. Alcohol dehydrogenase  reverse rxn  acetaldehyde   ethanol (EC 1.1.1.1, 1.1.1.71), encoded by k141_137_22 or k141_13_5 or k141_197_15 or k141_227_24 or k141_231_11 or k141_256_47 or k141_74_22. Rhea 25290, 25291; KEGG R00754; MetaNetX MNXR95725.
- Ethanol + NAD+ <-> Acetaldehyde + H+ + NADH in the cytosol. Alcohol dehydrogenase (ethanol) (EC 1.1.1.1, 1.1.1.71), encoded by k141_106_3 or k141_197_15 or k141_231_11 or k141_239_41 or k141_92_14. Rhea 25290, 25291; KEGG R00754; MetaNetX MNXR95725.